One subsystem of 153 (SBRG/bigg_models), a genome-scale metabolic model of an organism or community that the file does not name: 4 reactions and 1 gene.

1. S-methylmethionine permease (periplasm)
   S-Methyl-L-methionine [periplasm] + H+ [periplasm] -> H+ [cytosol] + S-Methyl-L-methionine [cytosol]

2. 5-Dehydro-D-gluconate transport via proton symport, reversible (periplasm)
   H+ [periplasm] + 5-Dehydro-D-gluconate [periplasm] <-> H+ [cytosol] + 5-Dehydro-D-gluconate [cytosol]

3. L-idonate transport via proton symport, reversible (periplasm), EC 3.6.3
   H+ [periplasm] + L-Idonate [periplasm] <-> L-Idonate [cytosol] + H+ [cytosol]

4. Indole transport via proton symport, irreversible (periplasm)
   Indole [cytosol] + H+ [cytosol] -> H+ [periplasm] + Indole [periplasm]
   Genes: ETEC_0515

Subsystem: Inner Membrane